Beta-alanine metabolism in Helicobacter pylori HP260AFi
Subsystem of AGORA2 Helicobacter pylori HP260AFi, a genome-scale metabolic model of Helicobacter pylori HP260AFi, version 2.01. It holds 5 reactions and 5 genes.
Reactions are grouped by the subsystem they have in other AGORA2 strains.

reaction | equation | compartment | EC | gene rule | PMID
Aminobutyraldehyde Dehydrogenase | 4-Aminobutanal + H2O + NAD+ → 4-Aminobutanoate + 2 H+ + NADH | cytoplasm | 1.2.1.-, 1.2.1.19, 1.2.1.3 | WP_001952700.1 or HMPREF1448_RS03410 or WP_001952364.1 | -
4-Aminobutyraldehyde:nad[c]+ oxidoreductase | 4-Aminobutanal + H2O + NADP+ ⇌ 4-Aminobutanoate + 2 H+ + NADPH | cytoplasm | 1.2.1.3 | WP_001952700.1 | -
Aspartate 1-Decarboxylase | L-aspartate + H+ → beta-alanine + CO2 | cytoplasm | 4.1.1.11, 4.1.1.15 | 1159076.3.932.peg | -
beta-Alanyl-N(pai)-methyl-L-histidine hydrolase | Anserine + H2O ⇌ 3-Methylhistidine + beta-alanine | cytoplasm | - | HMPREF1448_RS07835 | -
Beta-Aminopropion Aldehyde:NAD+ Oxidoreductase | beta-Aminopropion aldehyde + H2O + NAD+ → beta-alanine + 2 H+ + NADH | cytoplasm | - | WP_001952700.1 | -

Genes: WP_001952700.1, HMPREF1448_RS03410, WP_001952364.1, 1159076.3.932.peg, HMPREF1448_RS07835